Phosphonate and phosphinate metabolism in Solibacillus silvestris (strain StLB046)
Subsystem of Path2Models BMID000000142344, a genome-scale metabolic model of Solibacillus silvestris (strain StLB046). It holds 2 reactions and 3 genes.
The model assigns no subsystems; reactions are grouped by the KEGG pathway of their KEGG reaction, so a group may be only a fragment of its pathway. Arrows are two-way because the pipeline did not curate directions.

reaction | equation | compartment | EC | gene rule | PMID
MNXR6705_i: Phosphonoacetate phosphonohydrolase | H2O + hydrogen phosphonatoacetate(2-) <=> H(+) + acetate + phosphate | intracellular | 3.11.1.2 | SSIL_0699 | -
MNXR18463_i: acetyl-CoA:demethylphosphinothricin N-acetyltransferase | H(+) + CoA + N-acetyl demethylphosphinothricin <=> acetyl-CoA(4-) + demethyl-phosphinothricin | intracellular | 2.3.1.- | SSIL_0448 or SSIL_2155 | -